# Mycolic acid biosynthesis - Aliarcobacter butzleri 7h1h
KEGG pathway abl00074
Organism: Aliarcobacter butzleri 7h1h (Prokaryotes > Bacteria > Campylobacterota > Aliarcobacter)
Projected from a reference pathway through KEGG orthologs, so not all of it need apply to this organism.
Class: Metabolism > Lipid metabolism

[Reactions]
  Malonyl-CoA + Acyl-carrier protein => Malonyl-[acyl-carrier protein]. Malonyl-CoA + Acyl-carrier protein <=> CoA + Malonyl-[acyl-carrier protein] (R01626, EC 2.3.1.39). Catalysed by [acyl-carrier-protein] S-malonyltransferase: fabD (A7H1H_1590).
  Apo-[acyl-carrier protein] => Acyl-carrier protein. CoA + Apo-[acyl-carrier protein] <=> Adenosine 3',5'-bisphosphate + Acyl-carrier protein (R01625, EC 2.7.8.7). Catalysed by holo-[acyl-carrier protein] synthase: acpS (A7H1H_0222).

[Other genes on the map]
  acpP (A7H1H_1993): acyl carrier protein [K02078]
